One subsystem of Path2Models BMID000000141527, a genome-scale metabolic model of Clostridiales genomosp. BVAB3 (strain UPII9-5): 1 reaction and 2 genes.
The model assigns no subsystems; reactions are grouped by the KEGG pathway of their KEGG reaction, so a group may be only a fragment of its pathway. Arrows are two-way because the pipeline did not curate directions.

reaction | equation | compartment | EC | gene rule | PMID
beta-D-Glucosyl-2-coumarinate glucohydrolase | H2O + cis-beta-D-glucosyl-2-hydroxycinnamate <-> cis-2-coumarate + D-glucopyranose | intracellular | 3.2.1.21 | HMPREF0868_0311 or HMPREF0868_0312 | -

Subsystem: Phenylpropanoid biosynthesis